SRR9220022.asm1 (Gibbons-Lab/2021_microbiome_course_data): Transport, Inner Membrane (part 2 of 2)
Organism: an organism or community that the file does not name
264 reactions and 200 genes.
The model file names no subsystems; reactions are grouped by the subsystem or pathway that their identifiers have in BiGG, VMH, KEGG or MetaCyc, so a group may be only a fragment of its pathway.

139. Methanol reversible transport via diffusion (periplasm)
   Methanol [periplasm] <-> Methanol [cytosol]
   Genes: none (spontaneous)

140. 1-O-methyl-Beta-D-glucuronate transport via proton symport (periplasm)
   H+ [periplasm] + 1-O-methyl-Beta-D-glucuronate [periplasm] -> H+ [cytosol] + 1-O-methyl-Beta-D-glucuronate [cytosol]
   Genes: k141_999_42

141. Magnesium transport in via proton symport (periplasm)
   H+ [periplasm] + Magnesium [periplasm] -> H+ [cytosol] + Magnesium [cytosol]
   Genes: k141_1305_1 or k141_974_104

142. Mannitol transport via PEP:Pyr PTS (periplasm)
   D-Mannitol [periplasm] + Phosphoenolpyruvate [cytosol] -> D-Mannitol 1-phosphate [cytosol] + Pyruvate [cytosol]
   Genes: (k141_170_160 and k141_877_3) or (k141_877_3 and k141_877_4) or (k141_170_160 and k141_877_3 and k141_877_4)

143. Passive diffusion
   M-Xylene [periplasm] <-> M-Xylene [cytosol]

144. Nitrogen exchange, diffusion (periplasm)
   Nitrogen [periplasm] <-> Nitrogen [cytosol]

145. Ammonia transport out via proton antiport
   H+ [periplasm] + Ammonium [cytosol] -> H+ [cytosol] + Ammonium [periplasm]
   Genes: k141_514_82

146. Nitrate transport via ABC system (periplasm), EC 3.6.3.26
   ATP [cytosol] + H2O [cytosol] + Nitrate [periplasm] -> ADP [cytosol] + H+ [cytosol] + Nitrate [cytosol] + Phosphate [cytosol]
   Genes: k141_672_3

147. Phosphatidate transport via ABC system (n-C12:0, periplasm)
   ATP [cytosol] + H2O [cytosol] + 1,2-didodecanoyl-sn-glycerol 3-phosphate [cytosol] -> ADP [cytosol] + H+ [cytosol] + 1,2-didodecanoyl-sn-glycerol 3-phosphate [periplasm] + Phosphate [cytosol]
   Genes: k141_835_12

148. Phosphatidate transport via ABC system (n-C14:0, periplasm)
   ATP [cytosol] + H2O [cytosol] + 1,2-ditetradecanoyl-sn-glycerol 3-phosphate [cytosol] -> ADP [cytosol] + H+ [cytosol] + 1,2-ditetradecanoyl-sn-glycerol 3-phosphate [periplasm] + Phosphate [cytosol]
   Genes: k141_835_12

149. Phosphatidate transport via ABC system (n-C14:1, periplasm)
   ATP [cytosol] + H2O [cytosol] + 1,2-ditetradec-7-enoyl-sn-glycerol 3-phosphate [cytosol] -> ADP [cytosol] + H+ [cytosol] + 1,2-ditetradec-7-enoyl-sn-glycerol 3-phosphate [periplasm] + Phosphate [cytosol]
   Genes: k141_835_12

150. Phosphatidate transport via ABC system (n-C16:0, periplasm)
   ATP [cytosol] + H2O [cytosol] + 1,2-dihexadecanoyl-sn-glycerol 3-phosphate [cytosol] -> ADP [cytosol] + H+ [cytosol] + 1,2-dihexadecanoyl-sn-glycerol 3-phosphate [periplasm] + Phosphate [cytosol]
   Genes: k141_835_12

151. Phosphatidate transport via ABC system (n-C16:1, periplasm)
   ATP [cytosol] + H2O [cytosol] + 1,2-dihexadec-9-enoyl-sn-glycerol 3-phosphate [cytosol] -> ADP [cytosol] + H+ [cytosol] + 1,2-dihexadec-9-enoyl-sn-glycerol 3-phosphate [periplasm] + Phosphate [cytosol]
   Genes: k141_835_12

152. Phosphatidate transport via ABC system (n-C18:0, periplasm)
   ATP [cytosol] + H2O [cytosol] + 1,2-dioctadecanoyl-sn-glycerol 3-phosphate [cytosol] -> ADP [cytosol] + H+ [cytosol] + 1,2-dioctadecanoyl-sn-glycerol 3-phosphate [periplasm] + Phosphate [cytosol]
   Genes: k141_835_12

153. Phosphatidate transport via ABC system (n-C18:1, periplasm)
   ATP [cytosol] + H2O [cytosol] + 1,2-dioctadec-11-enoyl-sn-glycerol 3-phosphate [cytosol] -> ADP [cytosol] + H+ [cytosol] + 1,2-dioctadec-11-enoyl-sn-glycerol 3-phosphate [periplasm] + Phosphate [cytosol]
   Genes: k141_835_12

154. Phosphatidylethanolamine transport via ABC system (n-C12:0, periplasm)
   ATP [cytosol] + H2O [cytosol] + Phosphatidylethanolamine (didodecanoyl, n-C12:0) [cytosol] -> ADP [cytosol] + H+ [cytosol] + Phosphatidylethanolamine (didodecanoyl, n-C12:0) [periplasm] + Phosphate [cytosol]
   Genes: k141_835_12

155. Phosphatidylethanolamine transport via ABC system (n-C14:0, periplasm)
   ATP [cytosol] + H2O [cytosol] + Phosphatidylethanolamine (ditetradecanoyl, n-C14:0) [cytosol] -> ADP [cytosol] + H+ [cytosol] + Phosphatidylethanolamine (ditetradecanoyl, n-C14:0) [periplasm] + Phosphate [cytosol]
   Genes: k141_835_12

156. Phosphatidylethanolamine transport via ABC system (n-C14:1, periplasm)
   ATP [cytosol] + H2O [cytosol] + Phosphatidylethanolamine (ditetradec-7-enoyl, n-C14:1) [cytosol] -> ADP [cytosol] + H+ [cytosol] + Phosphatidylethanolamine (ditetradec-7-enoyl, n-C14:1) [periplasm] + Phosphate [cytosol]
   Genes: k141_835_12

157. Phosphatidylethanolamine transport via ABC system (n-C16:0, periplasm)
   ATP [cytosol] + H2O [cytosol] + Phosphatidylethanolamine (dihexadecanoyl, n-C16:0) [cytosol] -> ADP [cytosol] + H+ [cytosol] + Phosphatidylethanolamine (dihexadecanoyl, n-C16:0) [periplasm] + Phosphate [cytosol]
   Genes: k141_835_12

158. Phosphatidylethanolamine transport via ABC system (n-C16:1, periplasm)
   ATP [cytosol] + H2O [cytosol] + Phosphatidylethanolamine (dihexadec-9enoyl, n-C16:1) [cytosol] -> ADP [cytosol] + H+ [cytosol] + Phosphatidylethanolamine (dihexadec-9enoyl, n-C16:1) [periplasm] + Phosphate [cytosol]
   Genes: k141_835_12

159. Phosphatidylethanolamine transport via ABC system (n-C18:1, periplasm)
   ATP [cytosol] + H2O [cytosol] + Phosphatidylethanolamine (dioctadec-11-enoyl, n-C18:1) [cytosol] -> ADP [cytosol] + H+ [cytosol] + Phosphatidylethanolamine (dioctadec-11-enoyl, n-C18:1) [periplasm] + Phosphate [cytosol]
   Genes: k141_835_12

160. Phosphatidylglycerol transport via ABC system (n-C12:0, periplasm)
   ATP [cytosol] + H2O [cytosol] + Phosphatidylglycerol (didodecanoyl, n-C12:0) [cytosol] -> ADP [cytosol] + H+ [cytosol] + Phosphatidylglycerol (didodecanoyl, n-C12:0) [periplasm] + Phosphate [cytosol]
   Genes: k141_835_12

161. Phosphatidylglycerol transport via ABC system (n-C14:0, periplasm)
   ATP [cytosol] + H2O [cytosol] + Phosphatidylglycerol (ditetradecanoyl, n-C14:0) [cytosol] -> ADP [cytosol] + H+ [cytosol] + Phosphatidylglycerol (ditetradecanoyl, n-C14:0) [periplasm] + Phosphate [cytosol]
   Genes: k141_835_12

162. Phosphatidylglycerol transport via ABC system (n-C14:1, periplasm)
   ATP [cytosol] + H2O [cytosol] + Phosphatidylglycerol (ditetradec-7-enoyl, n-C14:1) [cytosol] -> ADP [cytosol] + H+ [cytosol] + Phosphatidylglycerol (ditetradec-7-enoyl, n-C14:1) [periplasm] + Phosphate [cytosol]
   Genes: k141_835_12

163. Phosphatidylglycerol transport via ABC system (n-C16:0, periplasm)
   ATP [cytosol] + H2O [cytosol] + Phosphatidylglycerol (dihexadecanoyl, n-C16:0) [cytosol] -> ADP [cytosol] + H+ [cytosol] + Phosphatidylglycerol (dihexadecanoyl, n-C16:0) [periplasm] + Phosphate [cytosol]
   Genes: k141_835_12

164. Phosphatidylglycerol transport via ABC system (n-C16:1, periplasm)
   ATP [cytosol] + H2O [cytosol] + Phosphatidylglycerol (dihexadec-9-enoyl, n-C16:1) [cytosol] -> ADP [cytosol] + H+ [cytosol] + Phosphatidylglycerol (dihexadec-9-enoyl, n-C16:1) [periplasm] + Phosphate [cytosol]
   Genes: k141_835_12

165. Phosphatidylglycerol transport via ABC system (n-C18:0, periplasm)
   ATP [cytosol] + H2O [cytosol] + Phosphatidylglycerol (dioctadecanoyl, n-C18:0) [cytosol] -> ADP [cytosol] + H+ [cytosol] + Phosphatidylglycerol (dioctadecanoyl, n-C18:0) [periplasm] + Phosphate [cytosol]
   Genes: k141_835_12

166. Phosphatidylglycerol transport via ABC system (n-C18:1, periplasm)
   ATP [cytosol] + H2O [cytosol] + Phosphatidylglycerol (dioctadec-11-enoyl, n-C18:1) [cytosol] -> ADP [cytosol] + H+ [cytosol] + Phosphatidylglycerol (dioctadec-11-enoyl, n-C18:1) [periplasm] + Phosphate [cytosol]
   Genes: k141_835_12

167. Phosphatidylglycerophosphate transport via ABC system (n-C12:0, periplasm)
   ATP [cytosol] + H2O [cytosol] + Phosphatidylglycerophosphate (didodecanoyl, n-C12:0) [cytosol] -> ADP [cytosol] + H+ [cytosol] + Phosphatidylglycerophosphate (didodecanoyl, n-C12:0) [periplasm] + Phosphate [cytosol]
   Genes: k141_835_12

168. Phosphatidylglycerophosphate transport via ABC system (n-C14:0, periplasm)
   ATP [cytosol] + H2O [cytosol] + Phosphatidylglycerophosphate (ditetradecanoyl, n-C14:0) [cytosol] -> ADP [cytosol] + H+ [cytosol] + Phosphatidylglycerophosphate (ditetradecanoyl, n-C14:0) [periplasm] + Phosphate [cytosol]
   Genes: k141_835_12

169. Phosphatidylglycerophosphate transport via ABC system (n-C14:1, periplasm)
   ATP [cytosol] + H2O [cytosol] + Phosphatidylglycerophosphate (ditetradec-7-enoyl, n-C14:1) [cytosol] -> ADP [cytosol] + H+ [cytosol] + Phosphatidylglycerophosphate (ditetradec-7-enoyl, n-C14:1) [periplasm] + Phosphate [cytosol]
   Genes: k141_835_12

170. Phosphatidylglycerophosphate transport via ABC system (n-C16:0, periplasm)
   ATP [cytosol] + H2O [cytosol] + Phosphatidylglycerophosphate (dihexadecanoyl, n-C16:0) [cytosol] -> ADP [cytosol] + H+ [cytosol] + Phosphatidylglycerophosphate (dihexadecanoyl, n-C16:0) [periplasm] + Phosphate [cytosol]
   Genes: k141_835_12

171. Phosphatidylglycerophosphate transport via ABC system (n-C16:1, periplasm)
   ATP [cytosol] + H2O [cytosol] + Phosphatidylglycerophosphate (dihexadec-9-enoyl, n-C16:1) [cytosol] -> ADP [cytosol] + H+ [cytosol] + Phosphatidylglycerophosphate (dihexadec-9-enoyl, n-C16:1) [periplasm] + Phosphate [cytosol]
   Genes: k141_835_12

172. Phosphatidylglycerophosphate transport via ABC system (n-C18:0, periplasm)
   ATP [cytosol] + H2O [cytosol] + Phosphatidylglycerophosphate (dioctadecanoyl, n-C18:0) [cytosol] -> ADP [cytosol] + H+ [cytosol] + Phosphatidylglycerophosphate (dioctadecanoyl, n-C18:0) [periplasm] + Phosphate [cytosol]
   Genes: k141_835_12

173. Phosphatidylglycerophosphate transport via ABC system (n-C18:1, periplasm)
   ATP [cytosol] + H2O [cytosol] + Phosphatidylglycerophosphate (dioctadec-11-enoyl, n-C18:1) [cytosol] -> ADP [cytosol] + H+ [cytosol] + Phosphatidylglycerophosphate (dioctadec-11-enoyl, n-C18:1) [periplasm] + Phosphate [cytosol]
   Genes: k141_835_12

174. L-phenylalanine reversible transport via proton symport (periplasm)
   H+ [periplasm] + L-Phenylalanine [periplasm] -> H+ [cytosol] + L-Phenylalanine [cytosol]
   Genes: k141_512_47 or k141_512_57 or k141_597_148 or k141_597_2 or k141_608_86

175. Phosphate transport in via three Na+ symporter (periplasm)
   3 Sodium [periplasm] + Phosphate [periplasm] -> 3 Sodium [cytosol] + Phosphate [cytosol]
   Genes: k141_1400_21

176. Inorganic diphosphatase (one proton translocation) (periplasm), EC 3.6.1.1
   H2O [cytosol] + Diphosphate [cytosol] -> H+ [periplasm] + 2 Phosphate [cytosol]
   Genes: k141_241_7

177. L-Prolinylglycine (Pro-Gly) transport via ABC system (periplasm)
   ATP [cytosol] + H2O [cytosol] + L-Prolinylglycine [periplasm] -> ADP [cytosol] + H+ [cytosol] + Phosphate [cytosol] + L-Prolinylglycine [cytosol]
   Genes: (k141_1351_43 and k141_1449_67 and k141_847_49) or (k141_1351_40 and k141_1449_63 and k141_1449_64 and k141_847_49) or (k141_1351_43 and k141_1449_64 and k141_1449_67 and k141_847_49) or (k141_1449_64 and k141_1449_65 and k141_847_48 and k141_847_49) or (k141_1351_40 and k141_1449_62 and k141_1449_63 and k141_1449_64 and k141_1449_65) or (k141_1351_43 and k141_1449_64 and k141_1449_65 and k141_1449_67 and k141_847_49)

178. L-proline transport via ABC system (periplasm)
   ATP [cytosol] + H2O [cytosol] + L-Proline [periplasm] -> ADP [cytosol] + H+ [cytosol] + Phosphate [cytosol] + L-Proline [cytosol]
   Genes: k141_1314_9 or (k141_1449_75 and k141_533_14) or (k141_170_9 and k141_194_45) or (k141_597_40 and k141_597_41) or (k141_1314_10 and k141_1346_1 and k141_170_104)

179. L-proline reversible transport via proton symport (periplasm)
   H+ [periplasm] + L-Proline [periplasm] -> H+ [cytosol] + L-Proline [cytosol]
   Genes: k141_449_1 or k141_597_2 or k141_608_86

180. Putrescine transport via ABC system (periplasm), EC 3.6.3.31
   ATP [cytosol] + H2O [cytosol] + Putrescine [periplasm] -> ADP [cytosol] + H+ [cytosol] + Phosphate [cytosol] + Putrescine [cytosol]
   Genes: k141_1449_50 or k141_512_2 or k141_512_5 or k141_826_176 or (k141_826_174 and k141_826_176) or (k141_826_175 and k141_826_176) or (k141_512_2 and k141_826_174 and k141_826_176) or (k141_512_2 and k141_826_174 and k141_847_37) or (k141_512_3 and k141_826_175 and k141_826_176) or (k141_826_174 and k141_826_175 and k141_826_176) or (k141_826_174 and k141_826_175 and k141_998_13) or (k141_512_2 and k141_826_174 and k141_826_175 and k141_826_176) or (k141_512_2 and k141_826_174 and k141_826_175 and k141_847_37)

181. Putrescine transport in via proton symport
   H+ [periplasm] + Putrescine [periplasm] -> H+ [cytosol] + Putrescine [cytosol]
   Genes: k141_916_113

182. P methyltoluene passive diffusion
   P-methyltoluene [periplasm] -> P-methyltoluene [cytosol]

183. D-ribose transport via ABC system (periplasm), EC 3.6.3.17
   ATP [cytosol] + H2O [cytosol] + D-Ribose [periplasm] -> ADP [cytosol] + H+ [cytosol] + Phosphate [cytosol] + D-Ribose [cytosol]
   Genes: k141_512_45 or k141_826_85 or k141_972_41 or k141_972_42 or (k141_1493_19 and k141_972_42) or (k141_415_7 and k141_972_45) or (k141_1314_7 and k141_415_7 and k141_972_41) or (k141_1493_19 and k141_4_17 and k141_972_42)

184. Salmochelin S4 transport via ABC system periplasm
   ATP [cytosol] + H2O [cytosol] + Salmochelin-S4 [cytosol] -> ADP [cytosol] + H+ [cytosol] + Phosphate [cytosol] + Salmochelin-S4 [periplasm]
   Genes: k141_1440_11 or k141_361_24

185. Salmochelin SX facilitated transport periplasm
   Salmochelin-SX [periplasm] <-> Salmochelin-SX [cytosol]

186. L-serine via sodium symport (periplasm)
   Sodium [periplasm] + L-Serine [periplasm] -> Sodium [cytosol] + L-Serine [cytosol]
   Genes: k141_597_118

187. Sulfite transport via ABC system (periplasm)
   ATP [cytosol] + H2O [cytosol] + Sulfite [periplasm] -> ADP [cytosol] + H+ [cytosol] + Phosphate [cytosol] + Sulfite [cytosol]
   Genes: k141_1399_34 or k141_255_47

188. Sulfate transport via sodium symport
   Sodium [periplasm] + Sulfate [periplasm] -> Sodium [cytosol] + Sulfate [cytosol]
   Genes: k141_1377_14

189. Spermidine transport via ABC system (periplasm), EC 3.6.3.31
   ATP [cytosol] + H2O [cytosol] + Spermidine [periplasm] -> ADP [cytosol] + H+ [cytosol] + Phosphate [cytosol] + Spermidine [cytosol]
   Genes: k141_512_2 or k141_512_5 or k141_826_176 or (k141_826_174 and k141_826_176) or (k141_826_175 and k141_826_176) or (k141_512_3 and k141_826_175 and k141_826_176) or (k141_826_174 and k141_826_175 and k141_826_176)

190. Sucrose transport via PEP:Pyr  (periplasm)
   Phosphoenolpyruvate [cytosol] + Sucrose [periplasm] -> Pyruvate [cytosol] + Sucrose 6-phosphate [cytosol]
   Genes: k141_597_110 or (k141_877_3 and k141_877_4) or (k141_512_49 and k141_877_3 and k141_877_4)

191. D-tartrate transport via proton symport (3 H) (periplasm)
   3 H+ [periplasm] + D-tartrate [periplasm] -> 3 H+ [cytosol] + D-tartrate [cytosol]
   Genes: k141_392_52

192. Thymidine transport in via proton symport (periplasm)
   H+ [periplasm] + Thymidine [periplasm] -> H+ [cytosol] + Thymidine [cytosol]
   Genes: k141_497_68 or k141_882_138

193. L-threonine transport via ABC system (periplasm)
   ATP [cytosol] + H2O [cytosol] + L-Threonine [periplasm] -> ADP [cytosol] + H+ [cytosol] + Phosphate [cytosol] + L-Threonine [cytosol]
   Genes: (k141_1378_18 and k141_972_41) or (k141_1378_18 and k141_456_3 and k141_972_41) or (k141_1378_18 and k141_826_85 and k141_972_41)

194. L-threonine  via sodium symport (periplasm)
   Sodium [periplasm] + L-Threonine [periplasm] -> Sodium [cytosol] + L-Threonine [cytosol]
   Genes: k141_597_118

195. Trinitrotoluene transport via diffusion  periplasm to cytosol  irreversible
   2 4 6 Trinitrotoluene [periplasm] -> 2 4 6 Trinitrotoluene [cytosol]

196. Toluene transport via diffusion
   Toluene [periplasm] -> Toluene [cytosol]

197. Trehalose transport via PEP:Pyr PTS (periplasm), EC 2.7.1.69
   Phosphoenolpyruvate [cytosol] + Trehalose [periplasm] -> Pyruvate [cytosol] + Alpha,alpha'-Trehalose 6-phosphate [cytosol]
   Genes: k141_1502_77 or (k141_847_97 and k141_877_3) or (k141_877_3 and k141_877_4) or (k141_847_97 and k141_877_3 and k141_877_4)

198. L-tryptophan reversible transport via proton symport (periplasm)
   H+ [periplasm] + L-Tryptophan [periplasm] -> H+ [cytosol] + L-Tryptophan [cytosol]
   Genes: k141_512_47 or k141_597_148 or k141_597_2

199. Tetracycline transport
   H+ [periplasm] + Tetracycline [periplasm] -> H+ [cytosol] + Tetracycline [cytosol]

200. L-tyrosine reversible transport via proton symport (periplasm)
   H+ [periplasm] + L-Tyrosine [periplasm] -> H+ [cytosol] + L-Tyrosine [cytosol]
   Genes: k141_512_47 or k141_512_57 or k141_597_148 or k141_597_2 or k141_608_86

201. UHBZ1t LPAREN pp RPAREN
   4-Hydroxybenzoate [periplasm] + H+ [periplasm] -> 4-Hydroxybenzoate [cytosol] + H+ [cytosol]
   Genes: k141_573_8

202. Uric acid transporter
   H+ [periplasm] + Urate [periplasm] -> H+ [cytosol] + Urate [cytosol]
   Genes: k141_972_62

203. Uracil transport in via proton symport (periplasm)
   H+ [periplasm] + Uracil [periplasm] -> H+ [cytosol] + Uracil [cytosol]
   Genes: k141_445_73 or k141_514_81 or k141_882_58 or k141_972_62

204. Urea transport via facilitate diffusion (periplasm)
   Urea [periplasm] <-> Urea [cytosol]
   Genes: k141_597_182

205. Uridine transport in via proton symport (periplasm)
   H+ [periplasm] + Uridine [periplasm] -> H+ [cytosol] + Uridine [cytosol]
   Genes: k141_497_68 or k141_882_138

206. Xanthine transport in via proton symport (periplasm)
   H+ [periplasm] + Xanthine [periplasm] -> H+ [cytosol] + Xanthine [cytosol]
   Genes: k141_445_73 or k141_514_81 or k141_972_62

207. Xanthine reversible transport (periplasm)
   Xanthine [periplasm] <-> Xanthine [cytosol]

208. Xanthosine transport via proton symport (periplasm)
   H+ [periplasm] + Xanthosine [periplasm] -> H+ [cytosol] + Xanthosine [cytosol]
   Genes: k141_497_68

209. D-xylose transport via ABC system (periplasm)
   ATP [cytosol] + H2O [cytosol] + D-Xylose [periplasm] -> ADP [cytosol] + H+ [cytosol] + Phosphate [cytosol] + D-Xylose [cytosol]
   Genes: k141_1524_1 and k141_476_1 and k141_972_41

210. D-xylose transport in via proton symport (periplasm)
   H+ [periplasm] + D-Xylose [periplasm] -> H+ [cytosol] + D-Xylose [cytosol]
   Genes: k141_1501_18 or k141_624_4 or k141_999_42

211. Autoinducer-2 ABC transporter
   ATP [cytosol] + H2O [cytosol] + (2R,4S)-2-methyl-2,3,3,4-tetrahydroxytetrahydrofuran [periplasm] -> ADP [cytosol] + H+ [cytosol] + (2R,4S)-2-methyl-2,3,3,4-tetrahydroxytetrahydrofuran [cytosol] + Phosphate [cytosol]
   Genes: k141_826_85

212. Quorum signal AI-2 exporter
   (2R,4S)-2-methyl-2,3,3,4-tetrahydroxytetrahydrofuran [cytosol] -> (2R,4S)-2-methyl-2,3,3,4-tetrahydroxytetrahydrofuran [periplasm]

213. L-arabinose transport via ABC system (periplasm), EC 3.6.3.17
   L-Arabinose [periplasm] + ATP [cytosol] + H2O [cytosol] -> ADP [cytosol] + L-Arabinose [cytosol] + H+ [cytosol] + Phosphate [cytosol]
   Genes: k141_1524_1 or k141_972_42

214. L-arabinose transport via proton antiport (periplasm)
   L-Arabinose [cytosol] + H+ [periplasm] -> L-Arabinose [periplasm] + H+ [cytosol]
   Genes: k141_608_76

215. L-arabinose transport via proton symport (periplasm)
   L-Arabinose [periplasm] + H+ [periplasm] -> L-Arabinose [cytosol] + H+ [cytosol]
   Genes: k141_624_4

216. Cadmium (Cd+2) transport out via proton antiport (periplasm)
   Cadmium [cytosol] + H+ [periplasm] + Potassium [periplasm] -> Cadmium [periplasm] + H+ [cytosol] + Potassium [cytosol]
   Genes: k141_1399_148 or (k141_1279_13 and k141_1279_14) or (k141_445_89 and k141_445_91) or (k141_1279_13 and k141_1279_14 and k141_987_42) or (k141_445_89 and k141_445_91 and k141_987_42)

217. Ammonium transport out via K+ antiport (periplasm)
   Potassium [cytosol] + Ammonium [periplasm] -> Potassium [periplasm] + Ammonium [cytosol]
   Genes: k141_702_5 or k141_826_105

218. Cobalt transport out via proton antiporter (periplasm)
   Co2+ [cytosol] + H+ [periplasm] + Potassium [periplasm] -> Co2+ [periplasm] + H+ [cytosol] + Potassium [cytosol]
   Genes: k141_1399_148 or (k141_1279_13 and k141_1279_14) or (k141_445_89 and k141_445_91) or (k141_1279_13 and k141_1279_14 and k141_987_42) or (k141_445_89 and k141_445_91 and k141_987_42)

219. Iron(II) transport out via antiport (periplasm)
   Fe2+ [cytosol] + H+ [periplasm] + Potassium [periplasm] -> Fe2+ [periplasm] + H+ [cytosol] + Potassium [cytosol]
   Genes: (k141_1279_13 and k141_1279_14) or (k141_445_89 and k141_445_91) or (k141_1279_13 and k141_1279_14 and k141_987_42) or (k141_445_89 and k141_445_91 and k141_987_42)

220. Iron (II) transport via ABC system (GTP) (periplasm)
   Fe2+ [periplasm] + GTP [cytosol] + H2O [cytosol] -> Fe2+ [cytosol] + GDP [cytosol] + H+ [cytosol] + Phosphate [cytosol]
   Genes: k141_170_101 or k141_974_8

221. H+/K+ gastric/non-gastric P-ATPase and ABC ATPase (periplasm), EC 3.6.3.10, 3.6.3.12
   ATP [cytosol] + H2O [cytosol] + Potassium [periplasm] -> ADP [cytosol] + H+ [periplasm] + Potassium [cytosol] + Phosphate [cytosol]
   Genes: k141_916_180 and k141_916_181 and k141_916_182

222. Nickel transport out via antiport (periplasm)
   H+ [periplasm] + Potassium [periplasm] + Nickel [cytosol] -> H+ [cytosol] + Potassium [cytosol] + Nickel [periplasm]
   Genes: k141_1399_148 or (k141_1279_13 and k141_1279_14) or (k141_445_89 and k141_445_91) or (k141_1279_13 and k141_1279_14 and k141_987_42) or (k141_445_89 and k141_445_91 and k141_987_42)

223. Zinc transport out via antiport (periplasm)
   H+ [periplasm] + Potassium [periplasm] + Zinc [cytosol] -> H+ [cytosol] + Potassium [cytosol] + Zinc [periplasm]
   Genes: k141_1399_148 or (k141_1279_13 and k141_1279_14) or (k141_445_89 and k141_445_91) or (k141_1279_13 and k141_1279_14 and k141_987_42) or (k141_445_89 and k141_445_91 and k141_987_42)

224. D-carnitine transport via ABC system (periplasm)
   ATP [cytosol] + D-Carnitine [periplasm] + H2O [cytosol] -> ADP [cytosol] + D-Carnitine [cytosol] + H+ [cytosol] + Phosphate [cytosol]
   Genes: k141_1314_10 and k141_1346_1 and k141_170_104

225. L-carnitine/D-carnitine antiporter (periplasm)
   D-Carnitine [cytosol] + L-Carnitine [periplasm] -> D-Carnitine [periplasm] + L-Carnitine [cytosol]

226. D-carnitine outward transport (H+ antiport)
   D-Carnitine [periplasm] + H+ [periplasm] -> D-Carnitine [cytosol] + H+ [cytosol]
   Genes: k141_449_1

227. Chromate transport via ABC system (periplasm)
   ATP [cytosol] + Chromate [periplasm] + H2O [cytosol] -> ADP [cytosol] + Chromate [cytosol] + H+ [cytosol] + Phosphate [cytosol]
   Genes: k141_1399_34 or k141_255_47

228. Chromate transport out via proton antiport (cytoplasm to periplasm)
   Chromate [cytosol] + H+ [periplasm] -> Chromate [periplasm] + H+ [cytosol]
   Genes: k141_1314_24

229. L-cysteine export via ABC system (cytoplasm to periplasm), EC 3.6.3.21
   ATP [cytosol] + L-Cysteine [cytosol] + H2O [cytosol] -> ADP [cytosol] + L-Cysteine [periplasm] + H+ [cytosol] + Phosphate [cytosol]
   Genes: (k141_195_41 and k141_4_53) or (k141_361_23 and k141_48_9) or (k141_48_9 and k141_494_65) or (k141_48_9 and k141_4_53)

230. L-cysteine uptake via ABC system (periplasm), EC 3.6.3.21
   ATP [cytosol] + L-Cysteine [periplasm] + H2O [cytosol] -> ADP [cytosol] + L-Cysteine [cytosol] + H+ [cytosol] + Phosphate [cytosol]
   Genes: (k141_1378_20 and k141_1449_73 and k141_882_143) or (k141_1449_73 and k141_1449_74 and k141_882_143)

231. D-arabinose transport via ABC system (periplasm)
   D Arabinose [periplasm] + ATP [cytosol] + H2O [cytosol] -> ADP [cytosol] + D Arabinose [cytosol] + H+ [cytosol] + Phosphate [cytosol]
   Genes: k141_1524_1 or k141_972_42

232. D-arabinose transport via proton antiport (periplasm)
   D Arabinose [cytosol] + H+ [periplasm] -> D Arabinose [periplasm] + H+ [cytosol]

233. D-arabinose transport via proton symport (periplasm)
   D Arabinose [periplasm] + H+ [periplasm] -> D Arabinose [cytosol] + H+ [cytosol]
   Genes: k141_624_4

234. Formate transport via proton symport (uptake only, periplasm)
   Formate [periplasm] + H+ [periplasm] -> Formate [cytosol] + H+ [cytosol]
   Genes: k141_671_3

235. Formate transport via diffusion (cytoplasm to periplasm)
   Formate [cytosol] -> Formate [periplasm]
   Genes: k141_671_3

236. Glycine betaine transport via ABC system (periplasm)
   ATP [cytosol] + Glycine betaine [periplasm] + H2O [cytosol] -> ADP [cytosol] + Glycine betaine [cytosol] + H+ [cytosol] + Phosphate [cytosol]
   Genes: (k141_1314_10 and k141_1314_9) or (k141_1537_12 and k141_597_41) or (k141_1537_9 and k141_597_41) or (k141_597_40 and k141_597_41) or (k141_1314_10 and k141_1314_9 and k141_170_105) or (k141_1314_10 and k141_1346_1 and k141_170_104) or (k141_1537_10 and k141_1537_12 and k141_1537_9) or (k141_1537_12 and k141_1537_9 and k141_597_41)

237. Glycine betaine transport via proton antiport (periplasm)
   Glycine betaine [cytosol] + H+ [periplasm] -> Glycine betaine [periplasm] + H+ [cytosol]

238. Glycine betaine transport via proton symport (periplasm)
   Glycine betaine [periplasm] + H+ [periplasm] -> Glycine betaine [cytosol] + H+ [cytosol]
   Genes: k141_449_1

239. Glycine transport in via proton symport (periplasm)
   Glycine [periplasm] + H+ [periplasm] -> Glycine [cytosol] + H+ [cytosol]
   Genes: k141_597_2 or k141_608_86

240. Glycine transport via facillitated diffusion
   Glycine [cytosol] <-> Glycine [periplasm]
   Genes: k141_597_182

241. Glycine transport in via sodium symport (periplasm)
   Glycine [periplasm] + Sodium [periplasm] -> Glycine [cytosol] + Sodium [cytosol]
   Genes: k141_445_76

242. Glutathione export via ABC system (cytoplasm to periplasm)
   ATP [cytosol] + Reduced glutathione [cytosol] + H2O [cytosol] -> ADP [cytosol] + Reduced glutathione [periplasm] + H+ [cytosol] + Phosphate [cytosol]
   Genes: k141_494_66 or (k141_195_41 and k141_4_53) or (k141_361_23 and k141_48_9) or (k141_48_9 and k141_494_65) or (k141_48_9 and k141_4_53)

243. Reduced glutathione via ABC system (periplasm)
   ATP [cytosol] + Reduced glutathione [periplasm] + H2O [cytosol] -> ADP [cytosol] + Reduced glutathione [cytosol] + H+ [cytosol] + Phosphate [cytosol]
   Genes: (k141_1449_63 and k141_1449_64 and k141_1449_65) or (k141_1449_63 and k141_1449_64 and k141_847_50) or (k141_1351_43 and k141_1449_64 and k141_1449_67 and k141_847_50) or (k141_1449_63 and k141_1449_64 and k141_1449_67 and k141_847_50)

244. L-isoleucine transport via ABC system (periplasm)
   ATP [cytosol] + H2O [cytosol] + L-Isoleucine [periplasm] -> ADP [cytosol] + H+ [cytosol] + L-Isoleucine [cytosol] + Phosphate [cytosol]
   Genes: k141_972_41 or (k141_1378_18 and k141_194_45) or (k141_1378_18 and k141_972_41) or (k141_1449_75 and k141_533_14) or (k141_1378_18 and k141_456_3 and k141_972_41) or (k141_1378_18 and k141_826_85 and k141_972_41)

245. L-isoleucine transport out via proton antiport (periplasm)
   H+ [periplasm] + L-Isoleucine [cytosol] -> H+ [cytosol] + L-Isoleucine [periplasm]
   Genes: k141_621_2

246. L-isoleucine reversible transport via proton symport (periplasm)
   H+ [periplasm] + L-Isoleucine [periplasm] -> H+ [cytosol] + L-Isoleucine [cytosol]
   Genes: k141_847_106

247. Lactose transport via proton aniport (periplasm)
   H+ [periplasm] + Lactose [cytosol] -> H+ [cytosol] + Lactose [periplasm]
   Genes: k141_608_76

248. Lactose transport via proton symport (periplasm)
   H+ [periplasm] + Lactose [periplasm] -> H+ [cytosol] + Lactose [cytosol]
   Genes: k141_170_134

249. L-leucine transport via ABC system (periplasm)
   ATP [cytosol] + H2O [cytosol] + L-Leucine [periplasm] -> ADP [cytosol] + H+ [cytosol] + L-Leucine [cytosol] + Phosphate [cytosol]
   Genes: k141_972_41 or (k141_1378_18 and k141_194_45) or (k141_1378_18 and k141_972_41) or (k141_1449_75 and k141_533_14) or (k141_170_9 and k141_194_45) or (k141_1378_18 and k141_456_3 and k141_972_41) or (k141_1378_18 and k141_826_85 and k141_972_41)

250. L-leucine transport out via proton antiport (periplasm)
   H+ [periplasm] + L-Leucine [cytosol] -> H+ [cytosol] + L-Leucine [periplasm]
   Genes: k141_621_2

251. L-leucine reversible transport via proton symport (periplasm)
   H+ [periplasm] + L-Leucine [periplasm] -> H+ [cytosol] + L-Leucine [cytosol]
   Genes: k141_847_106

252. L-lysine transport via ABC system (periplasm), EC 3.6.3.21
   ATP [cytosol] + H2O [cytosol] + L-Lysine [periplasm] -> ADP [cytosol] + H+ [cytosol] + L-Lysine [cytosol] + Phosphate [cytosol]
   Genes: (k141_533_14 and k141_533_15) or (k141_597_3 and k141_882_143) or (k141_1378_20 and k141_511_21 and k141_597_4) or (k141_511_21 and k141_533_14 and k141_597_4) or (k141_1449_73 and k141_1449_75 and k141_597_3 and k141_597_4)

253. L-lysine transport out via proton antiport (cytoplasm to periplasm)
   H+ [periplasm] + L-Lysine [cytosol] -> H+ [cytosol] + L-Lysine [periplasm]
   Genes: k141_1282_4

254. Melibiose transport in via symport (periplasm)
   H+ [periplasm] + Melibiose [periplasm] -> H+ [cytosol] + Melibiose [cytosol]
   Genes: k141_170_134 or k141_4_2 or k141_608_91 or k141_999_42

255. Melibiose transport in via antiport (periplasm)
   H+ [periplasm] + Melibiose [cytosol] -> H+ [cytosol] + Melibiose [periplasm]
   Genes: k141_608_76

256. L-methionine transport via ABC system (periplasm)
   ATP [cytosol] + H2O [cytosol] + L-Methionine [periplasm] -> ADP [cytosol] + H+ [cytosol] + L-Methionine [cytosol] + Phosphate [cytosol]
   Genes: (k141_1449_75 and k141_533_14) or (k141_512_62 and k141_608_15) or (k141_512_61 and k141_512_62 and k141_512_63) or (k141_512_62 and k141_512_63 and k141_608_13) or (k141_512_62 and k141_608_13 and k141_608_15) or (k141_512_63 and k141_608_13 and k141_608_14)

257. L-methionine tranport out via proton antiport (periplasm)
   H+ [periplasm] + L-Methionine [cytosol] -> H+ [cytosol] + L-Methionine [periplasm]
   Genes: k141_621_2

258. Manganese transport in via permease (no H+)
   Manganese [cytosol] -> Manganese [periplasm]
   Genes: k141_501_38

259. Manganese (Mn+2) transport in via proton symport (periplasm)
   H+ [periplasm] + Manganese [periplasm] -> H+ [cytosol] + Manganese [cytosol]
   Genes: k141_494_63 or k141_826_33 or (k141_456_3 and k141_608_83 and k141_608_84)

260. Protoheme transport via ABC system  periplasm to cytosol
   ATP [cytosol] + H2O [cytosol] + Protoheme [periplasm] -> ADP [cytosol] + H+ [cytosol] + Protoheme [cytosol] + Phosphate [cytosol]
   Genes: k141_255_99 and k141_974_133

261. Protoheme transport via ABC system (periplasm), EC 3.6.3.41
   ATP [cytosol] + H2O [cytosol] + Protoheme [cytosol] -> ADP [cytosol] + H+ [cytosol] + Protoheme [periplasm] + Phosphate [cytosol]
   Genes: k141_1314_87 or k141_1377_53

262. L-valine transport via ABC system (periplasm)
   ATP [cytosol] + H2O [cytosol] + L-Valine [periplasm] -> ADP [cytosol] + H+ [cytosol] + Phosphate [cytosol] + L-Valine [cytosol]
   Genes: k141_972_41 or (k141_1378_18 and k141_194_45) or (k141_1378_18 and k141_972_41) or (k141_1449_75 and k141_533_14) or (k141_1378_18 and k141_456_3 and k141_972_41) or (k141_1378_18 and k141_826_85 and k141_972_41)

263. L-valine transport out via proton antiport (periplasm)
   H+ [periplasm] + L-Valine [cytosol] -> H+ [cytosol] + L-Valine [periplasm]
   Genes: k141_621_2

264. L-valine reversible transport via proton symport (periplasm)
   H+ [periplasm] + L-Valine [periplasm] -> H+ [cytosol] + L-Valine [cytosol]
   Genes: k141_847_106